Phycisphaera-mikurensis (paromita98/RECONSTRUCTION-OF-GENOME-SCALE-METABOLIC-MODEL): allantoin degradation to ureidoglycolate II (ammonia producing)
Organism: Phycisphaera mikurensis
3 reactions and 1 gene.

- H2O + Allantoin -> Allantoate in the cytosol. Allantoin amidohydrolase (EC 3.5.2.5), encoded by NC_017080_1_3623294_3622038.
- H2O + (R)-Allantoin -> Allantoate in the cytosol. Allantoin amidohydrolase (EC 3.5.2.5), encoded by NC_017080_1_3623294_3622038.
- H2O + (S)-(+)-allantoin -> Allantoate in the cytosol. (S)(+)-Allantoin amidohydrolase (EC 3.5.2.5), encoded by NC_017080_1_3623294_3622038.